A KEGG organism pathway
Organism: Lactobacillus acidophilus NCFM (Prokaryotes > Bacteria > Bacilli > Lactobacillus)
The steps and any description are KEGG's general ones. This genome's genes are matched to them by orthology.

Genes:
* LBA0284: RNA-polymerase DNA-directed beta subunit [K03043; EC 2.7.7.6]
* LBA0285: RNA-polymerase DNA-directed beta subunit [K03046; EC 2.7.7.6]
* LBA0317: RNA-polymerase DNA-directed [K03040; EC 2.7.7.6]
* rpoZ (LBA1324): DNA-directed RNA polymerase, omega subunit [K03060; EC 2.7.7.6]
* LBA0232: RNA polymerase delta subunit [K03048]

This pathway is RNA polymerase - Lactobacillus acidophilus NCFM.
KEGG pathway lac03020
Class: Genetic Information Processing > Transcription
